Metabolic pathways - Thermaerobacillus caldiproteolyticus (part 4 of 8)
KEGG pathway acai01100
Organism: Thermaerobacillus caldiproteolyticus (Prokaryotes > Bacteria > Bacilli > Thermaerobacillus)
Projected from a reference pathway through KEGG orthologs, so not all of it need apply to this organism.

Pyruvate oxidation, pyruvate => acetyl-CoA (module M00307, complete in this genome):
1. Pyruvate + Thiamin diphosphate => 2-(alpha-Hydroxyethyl)thiamine diphosphate. Pyruvate + Thiamin diphosphate <=> 2-(alpha-Hydroxyethyl)thiamine diphosphate + CO2 (R00014, EC 1.2.4.1, 2.2.1.6). Catalysed by pyruvate dehydrogenase E1 component subunit alpha: pdhA (ISX45_02550); pyruvate dehydrogenase E1 component subunit beta: pdhB (ISX45_02555); acetolactate synthase I/II/III large subunit: ilvB; acetolactate synthase I/III small subunit: ilvN.
2. 2-(alpha-Hydroxyethyl)thiamine diphosphate + Enzyme N6-(lipoyl)lysine <=> [Dihydrolipoyllysine-residue acetyltransferase] S-acetyldihydrolipoyllysine + Thiamin diphosphate (R03270, EC 1.2.4.1). Catalysed by pyruvate dehydrogenase E1 component subunit alpha: pdhA; pyruvate dehydrogenase E1 component subunit beta: pdhB.
3. [Dihydrolipoyllysine-residue acetyltransferase] S-acetyldihydrolipoyllysine => Acetyl-CoA + Enzyme N6-(dihydrolipoyl)lysine. Acetyl-CoA + Enzyme N6-(dihydrolipoyl)lysine <=> CoA + [Dihydrolipoyllysine-residue acetyltransferase] S-acetyldihydrolipoyllysine (R02569, EC 2.3.1.12). Catalysed by pyruvate dehydrogenase E2 component (dihydrolipoyllysine-residue acetyltransferase): ISX45_02560, ISX45_04805.
  Alternative to steps 1-3: Pyruvate <=> Acetyl-CoA. Pyruvate + CoA + NAD+ <=> Acetyl-CoA + CO2 + NADH + H+ (R00209, EC 1.2.1.104). Catalysed by pyruvate dehydrogenase E1 component subunit alpha: pdhA; pyruvate dehydrogenase E1 component subunit beta: pdhB; dihydrolipoyl dehydrogenase: lpdA; pyruvate dehydrogenase E2 component (dihydrolipoyllysine-residue acetyltransferase): ISX45_02560, ISX45_04805. Alternatively: 2 Reduced ferredoxin + Acetyl-CoA + CO2 + 2 H+ <=> 2 Oxidized ferredoxin + Pyruvate + CoA (R01196, EC 1.2.7.11). Catalysed by 2-oxoglutarate/2-oxoacid ferredoxin oxidoreductase subunit alpha: ISX45_03775; 2-oxoglutarate/2-oxoacid ferredoxin oxidoreductase subunit beta: ISX45_03780.
4. Enzyme N6-(dihydrolipoyl)lysine <=> Enzyme N6-(lipoyl)lysine. Reaction R07618 (lpdA), as in step 6 of module M00009.

Phosphatidylethanolamine (PE) biosynthesis, PA => PS => PE (module M00093, complete in this genome):
1. Phosphatidate <=> CDP-diacylglycerol. CTP + Phosphatidate <=> Diphosphate + CDP-diacylglycerol (R01799, EC 2.7.7.41). Catalysed by phosphatidate cytidylyltransferase: ISX45_03540.
2. CDP-diacylglycerol <=> Phosphatidylserine. CDP-diacylglycerol + L-Serine <=> CMP + Phosphatidylserine (R01800, EC 2.7.8.8). Catalysed by CDP-diacylglycerol---serine O-phosphatidyltransferase: pssA (ISX45_10865).
3. Phosphatidylserine <=> Phosphatidylethanolamine. Phosphatidylserine <=> Phosphatidylethanolamine + CO2 (R02055, EC 4.1.1.65). Catalysed by phosphatidylserine decarboxylase: ISX45_10860.

Arginine biosynthesis, ornithine => arginine (module M00844, complete in this genome):
1. Carbamoyl phosphate + L-Ornithine <=> L-Citrulline. Carbamoyl phosphate + L-Ornithine <=> Orthophosphate + L-Citrulline (R01398, EC 2.1.3.3). Catalysed by ornithine carbamoyltransferase: argF (ISX45_01485).
2. L-Citrulline + L-Aspartate <=> N-(L-Arginino)succinate. ATP + L-Citrulline + L-Aspartate <=> AMP + Diphosphate + N-(L-Arginino)succinate (R01954, EC 6.3.4.5). Catalysed by argininosuccinate synthase: ISX45_12085.
3. N-(L-Arginino)succinate <=> L-Arginine + Fumarate. N-(L-Arginino)succinate <=> Fumarate + L-Arginine (R01086, EC 4.3.2.1). Catalysed by argininosuccinate lyase: argH (ISX45_12080).

Lipoic acid biosynthesis, animals and bacteria, octanoyl-ACP => dihydrolipoyl-H => dihydrolipoyl-E2 (module M00883, complete in this genome):
1. Octanoyl-[acp] <=> [Glycine cleavage system H]-N6-octanoyl-L-lysine. Octanoyl-[acp] + Glycine cleavage system H <=> [Glycine cleavage system H]-N6-octanoyl-L-lysine + Acyl-carrier protein (R12428, EC 2.3.1.181). Catalysed by lipoyl(octanoyl) transferase: ISX45_10210.
2. [Glycine cleavage system H]-N6-octanoyl-L-lysine <=> Dihydrolipoylprotein. [Glycine cleavage system H]-N6-octanoyl-L-lysine + [Fe-S] cluster scaffold protein carrying a [4Fe-4S]2+ cluster + 2 S-Adenosyl-L-methionine + 2 Reduced [2Fe-2S] ferredoxin + 8 H+ <=> Dihydrolipoylprotein + [Fe-S] cluster scaffold protein + 2 Hydrogen sulfide + 4 Fe2+ + 2 L-Methionine + 2 5'-Deoxyadenosine + 2 Oxidized [2Fe-2S] ferredoxin (R12424, EC 2.8.1.8). Catalysed by lipoyl synthase: lipA (ISX45_13305).
3. Dihydrolipoylprotein <=> Enzyme N6-(dihydrolipoyl)lysine. Dihydrolipoylprotein + Lipoyl-carrier protein E2 <=> Glycine cleavage system H + Enzyme N6-(dihydrolipoyl)lysine (R12432, EC 2.3.1.204). Catalysed by lipoyl-[GcvH]:protein N-lipoyltransferase: ISX45_15180.

GDP-Man biosynthesis, Fru-6P => GDP-Man (module M01000, complete in this genome):
1. D-Fructose 6-phosphate <=> D-Mannose 6-phosphate. D-Mannose 6-phosphate <=> D-Fructose 6-phosphate (R00772, EC 5.3.1.8). Catalysed by mannose-6-phosphate isomerase: manA (ISX45_15400).
2. D-Mannose 6-phosphate <=> D-Mannose 1-phosphate (R01818, EC 5.4.2.8). Catalysed by mannose-1-phosphate guanylyltransferase / phosphomannomutase: ISX45_10465.
3. D-Mannose 1-phosphate <=> GDP-mannose. GTP + D-Mannose 1-phosphate <=> Diphosphate + GDP-mannose (R00885, EC 2.7.7.13). Catalysed by mannose-1-phosphate guanylyltransferase / phosphomannomutase: ISX45_10465.

Cysteine biosynthesis, serine => cysteine (module M00021, complete in this genome):
1. L-Serine <=> O-Acetyl-L-serine. L-Serine + Acetyl-CoA <=> O-Acetyl-L-serine + CoA (R00586, EC 2.3.1.30). Catalysed by serine O-acetyltransferase: cysE (ISX45_16210).
2. O-Acetyl-L-serine + Hydrogen sulfide <=> L-Cysteine. O-Acetyl-L-serine + Hydrogen sulfide <=> L-Cysteine + Acetate (R00897, EC 2.5.1.47). Catalysed by cysteine synthase: cysK (ISX45_07495), cysK (ISX45_16040).

Phosphate acetyltransferase-acetate kinase pathway, acetyl-CoA => acetate (module M00579, complete in this genome):
1. Acetyl-CoA <=> Acetyl phosphate. Acetyl-CoA + Orthophosphate <=> CoA + Acetyl phosphate (R00230, EC 2.3.1.8). Catalysed by phosphate acetyltransferase: pta (ISX45_15185); putative phosphotransacetylase: ISX45_02070.
2. Acetyl phosphate <=> Acetate. ATP + Acetate <=> ADP + Acetyl phosphate (R00315, EC 2.7.2.1). Catalysed by acetate kinase: ISX45_12100.

UDP-GlcA/GalA biosynthesis, UDP-Glc => UDP-GlcA => UDP-GalA (module M00999, complete in this genome):
1. UDP-glucose <=> UDP-glucuronate. UDP-glucose + H2O + 2 NAD+ <=> UDP-glucuronate + 2 NADH + 2 H+ (R00286, EC 1.1.1.22). Catalysed by UDPglucose 6-dehydrogenase: ISX45_01695, ISX45_14525.
2. UDP-glucuronate <=> UDP-D-galacturonate (R01385, EC 5.1.3.6). Catalysed by UDP-glucuronate 4-epimerase: ISX45_11665.

UDP-ManNAcA biosynthesis, UDP-GlcNAc => UDP-ManNAcA (module M01014, complete in this genome):
1. UDP-N-acetyl-alpha-D-glucosamine <=> UDP-N-acetyl-D-mannosamine (R00420, EC 5.1.3.14). Catalysed by UDP-N-acetylglucosamine 2-epimerase (non-hydrolysing): wecB (ISX45_14535).
2. UDP-N-acetyl-D-mannosamine <=> UDP-N-acetyl-D-mannosaminouronate. UDP-N-acetyl-D-mannosamine + 2 NAD+ + H2O <=> UDP-N-acetyl-D-mannosaminouronate + 2 NADH + 2 H+ (R03317, EC 1.1.1.336). Catalysed by UDP-N-acetyl-D-mannosaminuronic acid dehydrogenase: ISX45_14520.

Cobalamin biosynthesis, anaerobic, uroporphyrinogen III => sirohydrochlorin => cobyrinate a,c-diamide (module M00924, partly present):
1. Uroporphyrinogen III <=> Precorrin 2. Reaction R03194 (cobA), as in step 6 of module M00846.
2. Precorrin 2 <=> Sirohydrochlorin. Reaction R03947 (ISX45_18020), as in step 7 of module M00846.
3. Sirohydrochlorin <=> Cobalt-sirohydrochlorin. Sirohydrochlorin + Cobalt ion <=> Cobalt-sirohydrochlorin + 2 H+ (R05807, EC 4.99.1.3). Catalysed by sirohydrochlorin cobaltochelatase: ISX45_05625.
4. Cobalt-sirohydrochlorin <=> Cobalt-factor III. Cobalt-sirohydrochlorin + S-Adenosyl-L-methionine <=> Cobalt-factor III + S-Adenosyl-L-homocysteine (R05808, EC 2.1.1.151). Catalysed by precorrin-2/cobalt-factor-2 C20-methyltransferase: cobI (ISX45_05650).
5. Cobalt-factor III <=> Cobalt-precorrin 4. S-Adenosyl-L-methionine + Cobalt-factor III + Reduced acceptor <=> S-Adenosyl-L-homocysteine + Cobalt-precorrin 4 + Acceptor (R11580, EC 2.1.1.272). Catalysed by cobalt-factor III methyltransferase: cobJ (ISX45_05620).
6. Cobalt-precorrin 4 <=> Cobalt-precorrin 5A. Cobalt-precorrin 4 + S-Adenosyl-L-methionine <=> Cobalt-precorrin 5A + S-Adenosyl-L-homocysteine (R05810, EC 2.1.1.271). Catalysed by precorrin-4/cobalt-precorrin-4 C11-methyltransferase: cobM (ISX45_05655).
7. Cobalt-precorrin 5A <=> Cobalt-precorrin 5B. Cobalt-precorrin 5A + H2O <=> Cobalt-precorrin 5B + Acetaldehyde (R07772, EC 3.7.1.12). Catalysed by cobalt-precorrin 5A hydrolase: ISX45_05660.
8. Cobalt-precorrin 5B <=> Cobalt-precorrin 6. Cobalt-precorrin 5B + S-Adenosyl-L-methionine <=> Cobalt-precorrin 6 + S-Adenosyl-L-homocysteine (R07773, EC 2.1.1.195). Catalysed by cobalt-precorrin-5B (C1)-methyltransferase: ISX45_05640.
9. Cobalt-precorrin 6 <=> Cobalt-dihydro-precorrin 6. Cobalt-precorrin 6 + NADH + H+ <=> Cobalt-dihydro-precorrin 6 + NAD+ (R05812, EC 1.3.1.106). Catalysed by precorrin-6A/cobalt-precorrin-6A reductase: cobK (ISX45_05630).
10. Cobalt-dihydro-precorrin 6 <=> Cobalt-precorrin 7. Cobalt-dihydro-precorrin 6 + S-Adenosyl-L-methionine <=> Cobalt-precorrin 7 + S-Adenosyl-L-homocysteine + CO2 (R07774, EC 2.1.1.196). Catalysed by precorrin-6B C5,15-methyltransferase / cobalt-precorrin-6B C5,C15-methyltransferase: cbiE (ISX45_05645).
11. Cobalt-precorrin 7 <=> Cobalt-precorrin 8. Cobalt-precorrin 7 + S-Adenosyl-L-methionine <=> Cobalt-precorrin 8 + S-Adenosyl-L-homocysteine (R07775, EC 2.1.1.289). Catalysed by precorrin-6B C5,15-methyltransferase / cobalt-precorrin-6B C5,C15-methyltransferase: cbiE.
12. Cobalt-precorrin 8 <=> Cobyrinate (R05814, EC 5.4.99.60). Catalysed by precorrin-8X/cobalt-precorrin-8 methylmutase: ISX45_05635.
13. Cobyrinate <=> Cob(II)yrinate a,c diamide. Cobyrinate + 2 L-Glutamine + 2 ATP + 2 H2O <=> Cob(II)yrinate a,c diamide + 2 L-Glutamate + 2 ADP + 2 Orthophosphate (R05815, EC 6.3.5.11). Catalysed by cobyrinic acid a,c-diamide synthase: ISX45_05665.

Pentose phosphate pathway (Pentose phosphate cycle) (module M00004, partly present):
1. beta-D-Glucose 6-phosphate <=> D-Glucono-1,5-lactone 6-phosphate. beta-D-Glucose 6-phosphate + NADP+ <=> D-Glucono-1,5-lactone 6-phosphate + NADPH + H+ (R02736, EC 1.1.1.363, 1.1.1.49). Catalysed by glucose-6-phosphate 1-dehydrogenase: ISX45_01235, ISX45_09735. Alternatively: beta-D-Glucose 6-phosphate + NAD+ <=> D-Glucono-1,5-lactone 6-phosphate + NADH + H+ (R10907, EC 1.1.1.363). Catalysed by glucose-6-phosphate 1-dehydrogenase: ISX45_01235, ISX45_09735.
2. D-Glucono-1,5-lactone 6-phosphate <=> 6-Phospho-D-gluconate. Reaction R02035. No gene is listed for this step.
3. 6-Phospho-D-gluconate <=> D-Ribulose 5-phosphate. 6-Phospho-D-gluconate + NADP+ <=> D-Ribulose 5-phosphate + CO2 + NADPH + H+ (R01528, EC 1.1.1.44). Catalysed by 6-phosphogluconate dehydrogenase: gnd (ISX45_01230), gndA (ISX45_09745). Alternatively: 6-Phospho-D-gluconate + NAD+ <=> D-Ribulose 5-phosphate + CO2 + NADH + H+ (R10221, EC 1.1.1.343). Catalysed by 6-phosphogluconate dehydrogenase: gnd, gndA.
4. D-Ribulose 5-phosphate <=> D-Xylulose 5-phosphate. Reaction R01529 (ISX45_03150), as in step 4 of module M00007.
5. From the product of step 3: D-Ribulose 5-phosphate <=> D-Ribose 5-phosphate. Reaction R01056 (rpiB), as in step 5 of module M00007.
6. D-Ribose 5-phosphate + D-Xylulose 5-phosphate <=> Sedoheptulose 7-phosphate + D-Glyceraldehyde 3-phosphate. Reaction R01641 (tkt), as in step 3 of module M00007.
7. Sedoheptulose 7-phosphate + D-Glyceraldehyde 3-phosphate <=> D-Erythrose 4-phosphate + D-Fructose 6-phosphate. Reaction R08575 (fsa), as in step 2 of module M00007.
8. D-Erythrose 4-phosphate + D-Xylulose 5-phosphate <=> D-Fructose 6-phosphate + D-Glyceraldehyde 3-phosphate. Reaction R01067 (tkt), as in step 1 of module M00007.
9. D-Fructose 6-phosphate <=> alpha-D-Glucose 6-phosphate. Reaction R13199 (ISX45_13030), as in step 2 of module M00001.
10. alpha-D-Glucose 6-phosphate <=> beta-D-Glucose 6-phosphate (R02739, EC 5.3.1.9). Catalysed by glucose-6-phosphate isomerase: ISX45_13030.

Heme biosynthesis, plants and bacteria, glutamate => heme (module M00121, partly present):
1. L-Glutamate <=> L-Glutamyl-tRNA(Glu). tRNA(Glu) + L-Glutamate + ATP <=> L-Glutamyl-tRNA(Glu) + Diphosphate + AMP (R05578, EC 6.1.1.24). Catalysed by nondiscriminating glutamyl-tRNA synthetase: ISX45_16205.
2. L-Glutamyl-tRNA(Glu) <=> (S)-4-Amino-5-oxopentanoate. Reaction R04109 (ISX45_11480), as in step 1 of module M00926.
3. (S)-4-Amino-5-oxopentanoate <=> 5-Aminolevulinate. Reaction R02272 (hemL, ISX45_18465), as in step 2 of module M00926.
4. 5-Aminolevulinate <=> Porphobilinogen. Reaction R00036 (hemB), as in step 3 of module M00926.
5. Porphobilinogen <=> Hydroxymethylbilane. Reaction R00084 (hemC), as in step 4 of module M00926.
6. Hydroxymethylbilane <=> Uroporphyrinogen III. Reaction R03165 (ISX45_05520, ISX45_11465), as in step 5 of module M00926.
7. Uroporphyrinogen III <=> Coproporphyrinogen III. Reaction R03197 (hemE), as in step 6 of module M00926.
8. Coproporphyrinogen III <=> Protoporphyrinogen IX. Coproporphyrinogen III + 2 S-Adenosyl-L-methionine <=> Protoporphyrinogen IX + 2 CO2 + 2 L-Methionine + 2 5'-Deoxyadenosine (R06895, EC 1.3.98.3). Catalysed by oxygen-independent coproporphyrinogen III oxidase: ISX45_00540, ISX45_10750.
9. Protoporphyrinogen IX <=> Protoporphyrin. Protoporphyrinogen IX + 3 Oxygen <=> Protoporphyrin + 3 Hydrogen peroxide (R03222, EC 1.3.3.4). Catalysed by protoporphyrinogen/coproporphyrinogen III oxidase: hemY.
10. Protoporphyrin <=> Heme. Protoporphyrin + Fe2+ <=> Heme + 2 H+ (R00310, EC 4.98.1.1). Catalysed by protoporphyrin/coproporphyrin ferrochelatase: hemH.

Lysine biosynthesis, succinyl-DAP pathway, aspartate => lysine (module M00016, partly present):
1. L-Aspartate <=> 4-Phospho-L-aspartate. Reaction R00480 (dapG, ISX45_11625, ISX45_14595), as in step 1 of module M00525.
2. 4-Phospho-L-aspartate <=> L-Aspartate 4-semialdehyde. Reaction R02291 (asd), as in step 2 of module M00525.
3. L-Aspartate 4-semialdehyde <=> (2S,4S)-4-Hydroxy-2,3,4,5-tetrahydrodipicolinate. Reaction R10147 (dapA), as in step 3 of module M00525.
4. (2S,4S)-4-Hydroxy-2,3,4,5-tetrahydrodipicolinate <=> 2,3,4,5-Tetrahydrodipicolinate. Reaction R04198 (ISX45_08890), as in step 4 of module M00525. Alternatively: Reaction R04199 (ISX45_08890), as in step 4 of module M00525.
5. 2,3,4,5-Tetrahydrodipicolinate <=> N-Succinyl-2-L-amino-6-oxoheptanedioate. Reaction R04365. No gene is listed for this step.
6. N-Succinyl-2-L-amino-6-oxoheptanedioate <=> N-Succinyl-LL-2,6-diaminoheptanedioate. N-Succinyl-LL-2,6-diaminoheptanedioate + 2-Oxoglutarate <=> N-Succinyl-2-L-amino-6-oxoheptanedioate + L-Glutamate (R04475, EC 2.6.1.17). Catalysed by acetylornithine/N-succinyldiaminopimelate aminotransferase: ISX45_01470.
7. N-Succinyl-LL-2,6-diaminoheptanedioate <=> LL-2,6-Diaminoheptanedioate. N-Succinyl-LL-2,6-diaminoheptanedioate + H2O <=> Succinate + LL-2,6-Diaminoheptanedioate (R02734, EC 3.5.1.18). Catalysed by succinyl-diaminopimelate desuccinylase: pepV (ISX45_12355).
8. LL-2,6-Diaminoheptanedioate <=> meso-2,6-Diaminoheptanedioate. Reaction R02735 (ISX45_13210), as in step 8 of module M00525.
9. meso-2,6-Diaminoheptanedioate <=> L-Lysine. Reaction R00451 (lysA), as in step 9 of module M00525.

Pimeloyl-ACP biosynthesis, BioC-BioH pathway, malonyl-ACP => pimeloyl-ACP (module M00572, partly present):
1. Malonyl-[acyl-carrier protein] <=> Malonyl-[acp] methyl ester. Reaction R09543. No gene is listed for this step.
2. Malonyl-[acp] methyl ester <=> 3-Ketoglutaryl-[acp] methyl ester. Malonyl-[acp] methyl ester + Malonyl-[acyl-carrier protein] <=> 3-Ketoglutaryl-[acp] methyl ester + CO2 + Acyl-carrier protein (R10115, EC 2.3.1.179). Catalysed by 3-oxoacyl-[acyl-carrier-protein] synthase II: fabF.
3. 3-Ketoglutaryl-[acp] methyl ester <=> 3-Hydroxyglutaryl-[acp] methyl ester. 3-Ketoglutaryl-[acp] methyl ester + NADPH + H+ <=> 3-Hydroxyglutaryl-[acp] methyl ester + NADP+ (R10116, EC 1.1.1.100). Catalysed by 3-oxoacyl-[acyl-carrier protein] reductase: ISX45_02310, fabG, ISX45_03715, ISX45_06545, ISX45_08010, ISX45_08535, ISX45_12065, ISX45_14170.
4. 3-Hydroxyglutaryl-[acp] methyl ester <=> Enoylglutaryl-[acp] methyl ester. 3-Hydroxyglutaryl-[acp] methyl ester <=> Enoylglutaryl-[acp] methyl ester + H2O (R10117, EC 4.2.1.59). Catalysed by 3-hydroxyacyl-[acyl-carrier-protein] dehydratase: fabZ.
5. Enoylglutaryl-[acp] methyl ester <=> Glutaryl-[acp] methyl ester. Enoylglutaryl-[acp] methyl ester + NADPH + H+ <=> Glutaryl-[acp] methyl ester + NADP+ (R10118, EC 1.3.1.10). Catalysed by enoyl-[acyl-carrier protein] reductase I: fabI.
6. Glutaryl-[acp] methyl ester <=> 3-Ketopimeloyl-[acp] methyl ester. Glutaryl-[acp] methyl ester + Malonyl-[acyl-carrier protein] <=> 3-Ketopimeloyl-[acp] methyl ester + CO2 + Acyl-carrier protein (R10119, EC 2.3.1.179). Catalysed by 3-oxoacyl-[acyl-carrier-protein] synthase II: fabF.
7. 3-Ketopimeloyl-[acp] methyl ester <=> 3-Hydroxypimeloyl-[acp] methyl ester. 3-Ketopimeloyl-[acp] methyl ester + NADPH + H+ <=> 3-Hydroxypimeloyl-[acp] methyl ester + NADP+ (R10120, EC 1.1.1.100). Catalysed by 3-oxoacyl-[acyl-carrier protein] reductase: ISX45_02310, fabG, ISX45_03715, ISX45_06545, ISX45_08010, ISX45_08535, ISX45_12065, ISX45_14170.
8. 3-Hydroxypimeloyl-[acp] methyl ester <=> Enoylpimeloyl-[acp] methyl ester. 3-Hydroxypimeloyl-[acp] methyl ester <=> Enoylpimeloyl-[acp] methyl ester + H2O (R10121, EC 4.2.1.59). Catalysed by 3-hydroxyacyl-[acyl-carrier-protein] dehydratase: fabZ.
9. Enoylpimeloyl-[acp] methyl ester <=> Pimeloyl-[acyl-carrier protein] methyl ester. Enoylpimeloyl-[acp] methyl ester + NADPH + H+ <=> Pimeloyl-[acyl-carrier protein] methyl ester + NADP+ (R10122, EC 1.3.1.10). Catalysed by enoyl-[acyl-carrier protein] reductase I: fabI.
10. Pimeloyl-[acyl-carrier protein] methyl ester <=> Pimeloyl-[acyl-carrier protein]. Reaction R09725. No gene is listed for this step.

Thiamine biosynthesis, prokaryotes, AIR (+ DXP/glycine) => TMP/TPP (module M00895, partly present):
1. Sulfur-carrier protein <=> Adenylyl-[sulfur-carrier protein]. Sulfur-carrier protein + ATP <=> Adenylyl-[sulfur-carrier protein] + Diphosphate (R07459, EC 2.7.7.73). Catalysed by sulfur carrier protein ThiS adenylyltransferase: ISX45_00450.
2. Adenylyl-[sulfur-carrier protein] <=> Thiocarboxy-[sulfur-carrier protein]. [Enzyme]-S-sulfanylcysteine + Adenylyl-[sulfur-carrier protein] + Reduced acceptor <=> AMP + Thiocarboxy-[sulfur-carrier protein] + [Enzyme]-cysteine + Acceptor (R07461, EC 2.8.1.4). Catalysed by tRNA uracil 4-sulfurtransferase: thiI (ISX45_12150).
3. New starting compound: Glycine <=> Iminoglycine. Glycine + Oxygen <=> Iminoglycine + Hydrogen peroxide (R07463, EC 1.4.3.19). Catalysed by glycine oxidase: thiO (ISX45_00435).
4. 1-Deoxy-D-xylulose 5-phosphate + Iminoglycine + Thiocarboxy-[sulfur-carrier protein] <=> 2-[(2R,5Z)-2-Carboxy-4-methylthiazol-5(2H)-ylidene]ethyl phosphate. 1-Deoxy-D-xylulose 5-phosphate + Iminoglycine + Thiocarboxy-[sulfur-carrier protein] <=> 2-[(2R,5Z)-2-Carboxy-4-methylthiazol-5(2H)-ylidene]ethyl phosphate + Sulfur-carrier protein + 2 H2O (R10247, EC 2.8.1.10). Catalysed by thiazole synthase: ISX45_00445.
5. 2-[(2R,5Z)-2-Carboxy-4-methylthiazol-5(2H)-ylidene]ethyl phosphate <=> 2-(2-Carboxy-4-methylthiazol-5-yl)ethyl phosphate (R09977, EC 5.3.99.10). Catalysed by thiazole tautomerase (transcriptional regulator TenI): tenI (ISX45_00430).
6. New starting compound: Aminoimidazole ribotide <=> 4-Amino-2-methyl-5-(phosphooxymethyl)pyrimidine. Aminoimidazole ribotide + S-Adenosyl-L-methionine <=> 4-Amino-2-methyl-5-(phosphooxymethyl)pyrimidine + 5'-Deoxyadenosine + L-Methionine + Formate + CO (R03472, EC 4.1.99.17). Catalysed by phosphomethylpyrimidine synthase: thiC (ISX45_17830).
7. 4-Amino-2-methyl-5-(phosphooxymethyl)pyrimidine <=> 4-Amino-5-hydroxymethyl-2-methylpyrimidine diphosphate. Reaction R04509 (thiD), as in step 3 of module M00899.
8. 4-Amino-5-hydroxymethyl-2-methylpyrimidine diphosphate + 2-(2-Carboxy-4-methylthiazol-5-yl)ethyl phosphate <=> Thiamin monophosphate. 4-Amino-5-hydroxymethyl-2-methylpyrimidine diphosphate + 2-(2-Carboxy-4-methylthiazol-5-yl)ethyl phosphate <=> Thiamin monophosphate + Diphosphate + CO2 (R10712, EC 2.5.1.3). Catalysed by thiamine-phosphate pyrophosphorylase: ISX45_07590.
9. Thiamin monophosphate <=> Thiamin diphosphate. Reaction R00617. No gene is listed for this step.

De novo pyrimidine biosynthesis, glutamine (+ PRPP) => UMP (module M00051, partly present):
1. L-Glutamine <=> Carbamoyl phosphate. 2 ATP + L-Glutamine + HCO3- + H2O <=> 2 ADP + Orthophosphate + L-Glutamate + Carbamoyl phosphate (R00575, EC 6.3.5.5). Catalysed by carbamoyl-phosphate synthase large subunit: ISX45_01480, carB (ISX45_03020); carbamoyl-phosphate synthase small subunit: ISX45_01475, carA (ISX45_03015).
2. Carbamoyl phosphate <=> N-Carbamoyl-L-aspartate. Carbamoyl phosphate + L-Aspartate <=> Orthophosphate + N-Carbamoyl-L-aspartate (R01397, EC 2.1.3.2). Catalysed by aspartate carbamoyltransferase catalytic subunit: ISX45_03005.
3. N-Carbamoyl-L-aspartate <=> (S)-Dihydroorotate. (S)-Dihydroorotate + H2O <=> N-Carbamoyl-L-aspartate (R01993, EC 3.5.2.3). Catalysed by dihydroorotase: ISX45_03010.
4. (S)-Dihydroorotate <=> Orotate. (S)-Dihydroorotate + Quinone <=> Orotate + Hydroquinone (R01868, EC 1.3.5.2). Catalysed by dihydroorotate dehydrogenase: ISX45_06255. Alternatively: (S)-Dihydroorotate + NAD+ <=> Orotate + H+ + NADH (R01869, EC 1.3.1.14). Catalysed by dihydroorotate dehydrogenase electron transfer subunit: ISX45_03025; dihydroorotate dehydrogenase (NAD+) catalytic subunit: ISX45_03030.
5. Orotate + 5-Phospho-alpha-D-ribose 1-diphosphate <=> Orotidine 5'-phosphate. Orotidine 5'-phosphate + Diphosphate <=> Orotate + 5-Phospho-alpha-D-ribose 1-diphosphate (R01870, EC 2.4.2.10). Catalysed by orotate phosphoribosyltransferase: ISX45_03040, pyrE (ISX45_06265).
6. Orotidine 5'-phosphate <=> UMP. Orotidine 5'-phosphate <=> UMP + CO2 (R00965, EC 4.1.1.23). Catalysed by orotidine-5'-phosphate decarboxylase: pyrF (ISX45_03035).

Leucine degradation, leucine => acetoacetate + acetyl-CoA (module M00036, partly present):
1. L-Leucine <=> 4-Methyl-2-oxopentanoate. L-Leucine + 2-Oxoglutarate <=> 4-Methyl-2-oxopentanoate + L-Glutamate (R01090, EC 2.6.1.42). Catalysed by branched-chain amino acid aminotransferase: ilvE.
2. 4-Methyl-2-oxopentanoate + Enzyme N6-(lipoyl)lysine => [Dihydrolipoyllysine-residue (2-methylpropanoyl)transferase] S-(3-methylbutanoyl)dihydrolipoyllysine. 4-Methyl-2-oxopentanoate + Thiamin diphosphate <=> 3-Methyl-1-hydroxybutyl-ThPP + CO2 (R07601, EC 1.2.4.4). Catalysed by 2-oxoisovalerate dehydrogenase E1 component subunit alpha: pdhA (ISX45_08210), ISX45_09890; 2-oxoisovalerate dehydrogenase E1 component subunit beta: ISX45_08205, ISX45_09885. Then: 3-Methyl-1-hydroxybutyl-ThPP + Enzyme N6-(lipoyl)lysine <=> [Dihydrolipoyllysine-residue (2-methylpropanoyl)transferase] S-(3-methylbutanoyl)dihydrolipoyllysine + Thiamin diphosphate (R07602, EC 1.2.4.4). Catalysed by 2-oxoisovalerate dehydrogenase E1 component subunit alpha: pdhA, ISX45_09890; 2-oxoisovalerate dehydrogenase E1 component subunit beta: ISX45_08205, ISX45_09885.
3. [Dihydrolipoyllysine-residue (2-methylpropanoyl)transferase] S-(3-methylbutanoyl)dihydrolipoyllysine <=> 3-Methylbutanoyl-CoA + Enzyme N6-(dihydrolipoyl)lysine. 3-Methylbutanoyl-CoA + Enzyme N6-(dihydrolipoyl)lysine <=> CoA + [Dihydrolipoyllysine-residue (2-methylpropanoyl)transferase] S-(3-methylbutanoyl)dihydrolipoyllysine (R04097, EC 2.3.1.168). Catalysed by 2-oxoisovalerate dehydrogenase E2 component (dihydrolipoyl transacylase): ISX45_08200, ISX45_09880.
4. Enzyme N6-(dihydrolipoyl)lysine <=> Enzyme N6-(lipoyl)lysine. Reaction R07618 (lpdA), as in step 6 of module M00009.
5. From the product of step 3: 3-Methylbutanoyl-CoA <=> 3-Methylcrotonyl-CoA. 3-Methylbutanoyl-CoA + FAD <=> 3-Methylcrotonyl-CoA + FADH2 (R04095, EC 1.3.8.7). Catalysed by acyl-CoA dehydrogenase: ISX45_02325, ISX45_03935, ISX45_06550.
6. 3-Methylcrotonyl-CoA <=> 3-Methylglutaconyl-CoA. Reaction R04138. No gene is listed for this step.
7. 3-Methylglutaconyl-CoA <=> (S)-3-Hydroxy-3-methylglutaryl-CoA. Reaction R02085. No gene is listed for this step.
8. (S)-3-Hydroxy-3-methylglutaryl-CoA <=> Acetoacetate. (S)-3-Hydroxy-3-methylglutaryl-CoA <=> Acetyl-CoA + Acetoacetate (R01360, EC 4.1.3.4). Catalysed by hydroxymethylglutaryl-CoA lyase: ISX45_06990.

Phenylacetate degradation, phenylaxetate => acetyl-CoA/succinyl-CoA (module M00878, partly present):
1. Phenylacetic acid <=> Phenylacetyl-CoA. ATP + Phenylacetic acid + CoA <=> AMP + Diphosphate + Phenylacetyl-CoA (R02539, EC 6.2.1.30). Catalysed by phenylacetate-CoA ligase: paaF (ISX45_08315).
2. Phenylacetyl-CoA <=> 2-(1,2-Epoxy-1,2-dihydrophenyl)acetyl-CoA. Phenylacetyl-CoA + Oxygen + NADPH + H+ <=> 2-(1,2-Epoxy-1,2-dihydrophenyl)acetyl-CoA + H2O + NADP+ (R09838, EC 1.14.13.149). Catalysed by ring-1,2-phenylacetyl-CoA epoxidase subunit PaaA: paaG (ISX45_08310); ring-1,2-phenylacetyl-CoA epoxidase subunit PaaB: paaH (ISX45_08305); ring-1,2-phenylacetyl-CoA epoxidase subunit PaaC: paaC (ISX45_08300); ring-1,2-phenylacetyl-CoA epoxidase subunit PaaD: paaJ (ISX45_08295).
3. 2-(1,2-Epoxy-1,2-dihydrophenyl)acetyl-CoA <=> 2-Oxepin-2(3H)-ylideneacetyl-CoA (R09837, EC 5.3.3.18). Catalysed by 2-(1,2-epoxy-1,2-dihydrophenyl)acetyl-CoA isomerase: ISX45_08280.
4. 2-Oxepin-2(3H)-ylideneacetyl-CoA <=> 3-Oxo-5,6-dehydrosuberyl-CoA semialdehyde. Reaction R09836. No gene is listed for this step.
5. 3-Oxo-5,6-dehydrosuberyl-CoA semialdehyde <=> 3-Oxo-5,6-dehydrosuberyl-CoA. Reaction R09820. No gene is listed for this step.
6. 3-Oxo-5,6-dehydrosuberyl-CoA <=> 5-Carboxy-2-pentenoyl-CoA. 3-Oxo-5,6-dehydrosuberyl-CoA + CoA <=> 5-Carboxy-2-pentenoyl-CoA + Acetyl-CoA (R09839, EC 2.3.1.223). Catalysed by 2-(1,2-epoxy-1,2-dihydrophenyl)acetyl-CoA isomerase: ISX45_08280.
7. 5-Carboxy-2-pentenoyl-CoA <=> (3S)-3-Hydroxyadipyl-CoA. 5-Carboxy-2-pentenoyl-CoA + H2O <=> (3S)-3-Hydroxyadipyl-CoA (R06942, EC 4.2.1.17). Catalysed by enoyl-CoA hydratase: ISX45_08285.
8. (3S)-3-Hydroxyadipyl-CoA <=> 3-Oxoadipyl-CoA. (3S)-3-Hydroxyadipyl-CoA + NAD+ <=> 3-Oxoadipyl-CoA + NADH + H+ (R06941, EC 1.1.1.157). Catalysed by 3-hydroxybutyryl-CoA dehydrogenase: ISX45_02340, ISX45_03970, ISX45_08270, ISX45_15090.
9. 3-Oxoadipyl-CoA <=> Succinyl-CoA. Succinyl-CoA + Acetyl-CoA <=> CoA + 3-Oxoadipyl-CoA (R00829, EC 2.3.1.16). Catalysed by acetyl-CoA acyltransferase: ISX45_03975, ISX45_13440.

Cobalamin biosynthesis, aerobic, uroporphyrinogen III => precorrin 2 => cobyrinate a,c-diamide (module M00925, partly present):
1. Uroporphyrinogen III <=> Precorrin 2. Reaction R03194 (cobA), as in step 6 of module M00846.
2. Precorrin 2 <=> Precorrin 3A. S-Adenosyl-L-methionine + Precorrin 2 <=> S-Adenosyl-L-homocysteine + Precorrin 3A + H+ (R03948, EC 2.1.1.130). Catalysed by precorrin-2/cobalt-factor-2 C20-methyltransferase: cobI.
3. Precorrin 3A <=> Precorrin 3B. Reaction R05217. No gene is listed for this step.
4. Precorrin 3B <=> Precorrin 4. Reaction R05180. No gene is listed for this step.
5. Precorrin 4 <=> Precorrin 5. S-Adenosyl-L-methionine + Precorrin 4 <=> S-Adenosyl-L-homocysteine + Precorrin 5 (R05181, EC 2.1.1.133). Catalysed by precorrin-4/cobalt-precorrin-4 C11-methyltransferase: cobM.
6. Precorrin 5 <=> Precorrin 6X. Reaction R05219. No gene is listed for this step.
7. Precorrin 6X <=> Precorrin 6Y. Precorrin 6Y + NADP+ <=> Precorrin 6X + NADPH + H+ (R05150, EC 1.3.1.54). Catalysed by precorrin-6A/cobalt-precorrin-6A reductase: cobK.
8. Precorrin 6Y <=> Precorrin 8X. 2 S-Adenosyl-L-methionine + Precorrin 6Y <=> 2 S-Adenosyl-L-homocysteine + Precorrin 8X + CO2 (R05149, EC 2.1.1.132). Catalysed by precorrin-6B C5,15-methyltransferase / cobalt-precorrin-6B C5,C15-methyltransferase: cbiE.
9. Precorrin 8X <=> Hydrogenobyrinate (R05177, EC 5.4.99.61). Catalysed by precorrin-8X/cobalt-precorrin-8 methylmutase: ISX45_05635.
10. Hydrogenobyrinate <=> Hydrogenobyrinate a,c diamide. Hydrogenobyrinate + 2 L-Glutamine + 2 ATP + 2 H2O <=> Hydrogenobyrinate a,c diamide + 2 Orthophosphate + 2 L-Glutamate + 2 ADP (R05224, EC 6.3.5.9). Catalysed by cobyrinic acid a,c-diamide synthase: ISX45_05665.
11. Hydrogenobyrinate a,c diamide <=> Cob(II)yrinate a,c diamide. Reaction R05227. No gene is listed for this step.

PreQ1 biosynthesis, GTP => 7-Aminomethyl-7-deazaguanine (module M00988, partly present):
1. GTP <=> Formamidopyrimidine nucleoside triphosphate. Reaction R00428 (folE), as in step 1 of module M00126.
2. Formamidopyrimidine nucleoside triphosphate <=> 2,5-Diaminopyrimidine nucleoside triphosphate. Reaction R05046 (folE), as in step 2 of module M00126.
3. 2,5-Diaminopyrimidine nucleoside triphosphate <=> 2,5-Diamino-6-(5'-triphosphoryl-3',4'-trihydroxy-2'-oxopentyl)-amino-4-oxopyrimidine. Reaction R05048 (folE), as in step 3 of module M00126.
4. 2,5-Diamino-6-(5'-triphosphoryl-3',4'-trihydroxy-2'-oxopentyl)-amino-4-oxopyrimidine <=> 7,8-Dihydroneopterin 3'-triphosphate. Reaction R04639 (folE), as in step 4 of module M00126.
5. 7,8-Dihydroneopterin 3'-triphosphate <=> 6-Carboxy-5,6,7,8-tetrahydropterin. 7,8-Dihydroneopterin 3'-triphosphate + H2O <=> 6-Carboxy-5,6,7,8-tetrahydropterin + Acetaldehyde + Triphosphate (R09959, EC 4.1.2.50). Catalysed by 6-pyruvoyltetrahydropterin/6-carboxytetrahydropterin synthase: queD (ISX45_02150), ISX45_08015.
6. 6-Carboxy-5,6,7,8-tetrahydropterin <=> 7-Carboxy-7-carbaguanine. 6-Carboxy-5,6,7,8-tetrahydropterin <=> 7-Carboxy-7-carbaguanine + Ammonia (R10002, EC 4.3.99.3). Catalysed by 7-carboxy-7-deazaguanine synthase: queE (ISX45_02155).
7. 7-Carboxy-7-carbaguanine <=> 7-Cyano-7-carbaguanine. 2 ATP + Ammonia + 7-Carboxy-7-carbaguanine <=> 2 AMP + 2 Diphosphate + 7-Cyano-7-carbaguanine (R09978, EC 6.3.4.20). Catalysed by 7-cyano-7-deazaguanine synthase: queC (ISX45_02145).
8. 7-Cyano-7-carbaguanine <=> 7-Aminomethyl-7-carbaguanine. Reaction R07605. No gene is listed for this step.
